One subsystem of AGORA2 Lactobacillus casei 21 1, a genome-scale metabolic model of Lactobacillus casei 21 1, version 2.01: 36 reactions and 76 genes.
Reactions are grouped by the subsystem they have in other AGORA2 strains.

1. 6-phospho-beta-glucosidase, EC 3.2.1.86
   Water + Salicin 6-phosphate → 2-(Hydroxymethyl)phenol + D-Glucose 6-phosphate  (cytoplasm)
   Genes: WP_003568654.1 or LCA211_RS04710 or LCA211_RS06600 or LCA211_RS09415 or WP_003571189.1 or LCA211_RS11910 or WP_003570571.1
   MetaNetX MNXR68225

2. alpha-D-Glucose 6-phosphate ketol-isomerase, EC 5.3.1.9
   D-Glucose 6-phosphate ⇌ beta-D-glucose 6-phosphate  (cytoplasm)
   Genes: LCA211_RS09320 or WP_003566494.1
   MetaNetX MNXR69084

3. beta-D-Glucose 6-phosphate ketol-isomerase, EC 5.3.1.9
   beta-D-glucose 6-phosphate ⇌ D-Fructose 6-phosphate  (cytoplasm)
   Genes: WP_003566494.1 or LCA211_RS09320
   MetaNetX MNXR82946

4. Phosphofructokinase, EC 2.7.1.11
   ATP + D-Fructose 6-phosphate → ADP + D-Fructose 1,6-bisphosphate + proton  (cytoplasm)
   Genes: 1051651.3.1406_22.peg
   MetaNetX MNXR102507

5. Fructose-Bisphosphate Aldolase, EC 4.1.2.13
   D-Fructose 1,6-bisphosphate ⇌ Dihydroxyacetone phosphate + Glyceraldehyde 3-phosphate  (cytoplasm)
   Genes: 1051651.3.2810_5.peg or 1051651.3.2931_5.peg or 1051651.3.3220_5.peg or 1051651.3.463_5.peg or 1051651.3.543_5.peg
   Rhea 14732; KEGG R01068; MetaNetX MNXR99459

6. Triose-Phosphate Isomerase, EC 5.3.1.1
   Dihydroxyacetone phosphate ⇌ Glyceraldehyde 3-phosphate  (cytoplasm)
   Genes: 1051651.3.2809_45.peg or 1051651.3.970_45.peg
   KEGG R01015; MetaNetX MNXR104918

7. Glyceraldehyde-3-Phosphate Dehydrogenase, EC 1.2.1.12, 1.2.1.59
   Glyceraldehyde 3-phosphate + Nicotinamide adenine dinucleotide + hydrogenphosphate ⇌ 3-Phospho-D-glyceroyl phosphate + proton + Nicotinamide adenine dinucleotide - reduced  (cytoplasm)
   Genes: 1051651.3.1449_11.peg
   Rhea 10303; KEGG R01061; MetaNetX MNXR100040

8. Diphosphoglyceromutase, EC 5.4.2.4
   3-Phospho-D-glyceroyl phosphate ⇌ 2,3-bisphosphonato-D-glycerate(5-) + proton  (cytoplasm)
   Genes: WP_003569555.1 or LCA211_RS10160 or LCA211_RS10155 or WP_003569553.1
   MetaNetX MNXR97765

9. D-Glyceraldehyde-3-phosphate:NADP+ oxidoreductase(phosphorylating), EC 1.2.1.13, 1.2.1.59
   Glyceraldehyde 3-phosphate + Nicotinamide adenine dinucleotide phosphate + hydrogenphosphate ⇌ 3-Phospho-D-glyceroyl phosphate + proton + Nicotinamide adenine dinucleotide phosphate - reduced  (cytoplasm)
   Genes: 1051651.3.2497_12.peg
   MetaNetX MNXR50925

10. Phosphoglycerate Kinase, EC 2.7.2.3
   3-Phospho-D-glycerate + ATP ⇌ 3-Phospho-D-glyceroyl phosphate + ADP  (cytoplasm)
   Genes: 1051651.3.969_30.peg
   Rhea 14804; KEGG R01512; MetaNetX MNXR102538

11. Fructose-Bisphosphatase, EC 3.1.3.11
   D-Fructose 1,6-bisphosphate + Water → D-Fructose 6-phosphate + hydrogenphosphate  (cytoplasm)
   Genes: 1051651.3.2035_9.peg
   MetaNetX MNXR99465

12. Glucose-6-Phosphate Isomerase, EC 5.3.1.9
   D-Glucose 6-phosphate ⇌ D-Fructose 6-phosphate  (cytoplasm)
   Genes: 1051651.3.1161_27.peg
   MetaNetX MNXR102535

13. phosphoglucomutase, EC 5.4.2.2
   beta D-Glucose 1-phosphate ⇌ beta-D-glucose 6-phosphate  (cytoplasm)
   Genes: WP_003569588.1 or WP_003569641.1 or LCA211_RS10005 or LCA211_RS09960 or WP_003569641.1 or LCA211_RS09960 or LCA211_RS10005 or WP_003569588.1
   MetaNetX MNXR6562

14. Phosphoglucomutase, EC 5.4.2.2, 5.4.2.5, 5.4.2.8
   D-Glucose 1-phosphate ⇌ D-Glucose 6-phosphate  (cytoplasm)
   Genes: WP_003569588.1 or WP_003569641.1 or LCA211_RS09960 or LCA211_RS10005
   KEGG R08639; MetaNetX MNXR102548

15. Salicin 6 phosphate glucohydrolase, EC 3.2.1.86
   Water + Salicin 6-phosphate → 2-(Hydroxymethyl)phenol + beta-D-glucose 6-phosphate  (cytoplasm)
   Genes: LCA211_RS04710 or WP_003568654.1 or WP_003570571.1 or LCA211_RS11910 or WP_003571189.1 or LCA211_RS06600 or LCA211_RS09415 or LCA211_RS06600 or LCA211_RS09415 or LCA211_RS11910 or WP_003571189.1 or WP_003570571.1 or WP_003568654.1 or LCA211_RS04710
   MetaNetX MNXR54928

16. Arbutin 6-phosphate glucohydrolase, EC 3.2.1.86
   Arbutin 6-phosphate + Water → D-Glucose 6-phosphate + Hydroquinone  (cytoplasm)
   Genes: WP_003568654.1 or LCA211_RS04710 or LCA211_RS09415 or LCA211_RS06600 or LCA211_RS11910 or WP_003571189.1 or WP_003570571.1
   MetaNetX MNXR80352

17. Arbutin 6-phosphate glucohydrolase, EC 3.2.1.86
   Arbutin 6-phosphate + Water → beta-D-glucose 6-phosphate + Hydroquinone  (cytoplasm)
   Genes: LCA211_RS04710 or WP_003568654.1 or LCA211_RS11910 or WP_003571189.1 or LCA211_RS09415 or LCA211_RS06600 or WP_003570571.1 or WP_003568654.1 or LCA211_RS04710 or LCA211_RS09415 or LCA211_RS06600 or LCA211_RS11910 or WP_003571189.1 or WP_003570571.1
   MetaNetX MNXR79708

18. alpha-D-Hexose 1-phosphate 1,6-phosphomutase
   alpha-D-Hexose 1-phosphate ⇌ alpha-D-Hexose 6-phosphate  (cytoplasm)
   Genes: WP_003569641.1 or LCA211_RS10005 or LCA211_RS09960 or WP_003569588.1

19. alcohol dehydrogenase (ethanol), EC 1.1.1.1, 1.1.1.71
   Ethanol + Nicotinamide adenine dinucleotide ⇌ Acetaldehyde + proton + Nicotinamide adenine dinucleotide - reduced  (cytoplasm)
   Genes: LCA211_RS04545 or WP_032774042.1 or LCA211_RS10980 or WP_003569211.1 or LCA211_RS10980 or WP_003569211.1 or LCA211_RS04545 or WP_032774042.1
   Rhea 25293; KEGG R00754; MetaNetX MNXR95725

20. Aldehyde Dehydrogenase (Acetaldehyde, NAD), EC 1.2.1.3, 1.2.1.5
   Acetaldehyde + Water + Nicotinamide adenine dinucleotide → Acetate + 2 proton + Nicotinamide adenine dinucleotide - reduced  (cytoplasm)
   Genes: WP_003571433.1
   Rhea 25297; KEGG R00710; MetaNetX MNXR95749

21. Acetyl Coenzyme A Synthetase, EC 6.2.1.1
   Acetate + ATP + Coenzyme A → Acetyl-CoA + AMP + Diphosphate  (cytoplasm)
   Rhea 23179; KEGG R00235; MetaNetX MNXR95413

22. pyruvate dehydrogenase (dihydrolipoamide) reversible, EC 2.3.1.12
   S-Acetyldihydrolipoamide + Coenzyme A ⇌ Acetyl-CoA + dihydrolipoamide  (cytoplasm)
   Genes: WP_003570173.1 or LCA211_RS08515
   MetaNetX MNXR55828

23. pyruvate dehydrogenase (dihydrolipoamide dehydrogenase), EC 1.8.1.4
   dihydrolipoamide + Nicotinamide adenine dinucleotide → proton + lipoamide + Nicotinamide adenine dinucleotide - reduced  (cytoplasm)
   Genes: LCA211_RS05415 or LCA211_RS08510
   MetaNetX MNXR55548

24. aldehyde dehydrogenase D glyceraldehyde NAD
   D-Glyceraldehyde + Water + Nicotinamide adenine dinucleotide → D-glycerate + 2 proton + Nicotinamide adenine dinucleotide - reduced  (cytoplasm)
   Genes: WP_003571433.1

25. 6-phospho-beta-glucosidase, EC 3.2.1.86
   6-Phospho-beta-D-glucosyl-(1,4)-D-glucose + Water → D-Glucose 6-phosphate + D-glucose  (cytoplasm)
   Genes: LCA211_RS09415 or LCA211_RS06600 or LCA211_RS11910 or WP_003571189.1 or WP_003570571.1 or WP_003568654.1 or LCA211_RS04710 or LCA211_RS04710 or WP_003568654.1 or WP_003570571.1 or WP_003571189.1 or LCA211_RS11910 or LCA211_RS09415 or LCA211_RS06600
   MetaNetX MNXR93692

26. aldose 1-epimerase (glucose), reversible, EC 5.1.3.3
   beta D-glucose ⇌ D-glucose  (cytoplasm)
   Genes: LCA211_RS11445 or WP_003565426.1 or WP_003566063.1 or LCA211_RS06545
   MetaNetX MNXR93728

27. Hexokinase (D-Glucose:ATP), EC 2.7.1.1, 2.7.1.2
   ATP + D-glucose → ADP + D-Glucose 6-phosphate + proton  (cytoplasm)
   Genes: LCA211_RS07150 or WP_003564617.1
   Rhea 17828; KEGG R00299; MetaNetX MNXR100612

28. Enolase, EC 4.2.1.11
   D-Glycerate 2-phosphate ⇌ Water + Phosphoenolpyruvate  (cytoplasm)
   Genes: 1051651.3.2516_3.peg or 1051651.3.971_3.peg
   Rhea 10167; KEGG R00658; MetaNetX MNXR97932

29. Pyruvate Kinase, EC 2.7.1.40
   ADP + proton + Phosphoenolpyruvate → ATP + Pyruvate  (cytoplasm)
   Genes: 1051651.3.1407_36.peg or 1051651.3.1408_36.peg
   Rhea 18160; KEGG R00200; MetaNetX MNXR103371

30. L-Lactate Dehydrogenase, EC 1.1.1.27
   L-lactate + Nicotinamide adenine dinucleotide ⇌ proton + Nicotinamide adenine dinucleotide - reduced + Pyruvate  (cytoplasm)
   Genes: WP_003662706.1 or LCA211_RS02905 or LCA211_RS11630 or LCA211_RS08505 or LCA211_RS03175 or WP_003563599.1 or LCA211_RS02905 or WP_003662706.1 or WP_003563599.1 or LCA211_RS03175 or LCA211_RS11630 or LCA211_RS08505
   Rhea 23447; KEGG R00703; MetaNetX MNXR101040

31. Pyruvate,phosphate dikinase., EC 2.7.9.1
   ATP + hydrogenphosphate + Pyruvate → AMP + proton + Phosphoenolpyruvate + Diphosphate  (cytoplasm)
   Genes: LCA211_RS03980 or WP_032774271.1
   MetaNetX MNXR4389

32. fructose-1-phosphate kinase, EC 2.7.1.56
   ATP + D-Fructose 1-phosphate → ADP + D-Fructose 1,6-bisphosphate + proton  (cytoplasm)
   Genes: ((LCA211_RS11405 or WP_003563145.1 or LCA211_RS12645 or WP_003569169.1) and (WP_003565298.1 or LCA211_RS08360 or LCA211_RS02705 or WP_003567852.1)) or WP_003563710.1 or LCA211_RS11465
   MetaNetX MNXR2301

33. glucose-1-phosphate adenylyltransferase, EC 2.7.7.27
   ATP + D-Glucose 1-phosphate + proton → ADP alpha-D-glucoside(2-) + Diphosphate  (cytoplasm)
   Genes: (LCA211_RS05620 or WP_003659327.1) and LCA211_RS05625
   MetaNetX MNXR33815

34. ATPD-glucose 6-phosphotransferase, EC 2.7.1.1
   ATP + beta D-glucose → ADP + beta-D-glucose 6-phosphate + proton  (cytoplasm)
   Genes: LCA211_RS07150 or WP_003564617.1
   MetaNetX MNXR5673

35. Phosphofructokinase, EC 2.7.1.11
   ATP + D-Tagatose 6-phosphate → ADP + proton + D-Tagatose 1,6-biphosphate  (cytoplasm)
   Genes: ((WP_003563145.1 or LCA211_RS11405 or WP_003569169.1 or LCA211_RS12645) and (WP_003565298.1 or LCA211_RS08360 or WP_003567852.1 or LCA211_RS02705)) or LCA211_RS08290 or LCA211_RS08950 or WP_003567732.1 or LCA211_RS11465 or WP_003563710.1
   MetaNetX MNXR4173

36. Phosphoglycerate Mutase, EC 5.4.2.1, 5.4.2.11, 5.4.2.12
   D-Glycerate 2-phosphate ⇌ 3-Phospho-D-glycerate  (cytoplasm)
   Genes: 1051651.3.1975_33.peg or 1051651.3.2205_33.peg or 1051651.3.2425_33.peg
   Rhea 15904; KEGG R01518; MetaNetX MNXR102547

Subsystem: Glycolysis/gluconeogenesis